Organism: Mus musculus
Category: Metabolic
Propagated by homology from PW042779

Description
A triglyceride (TG, triacylglycerol, TAG, or triacylglyceride) is an ester derived from glycerol and three fatty acids. Triglycerides are the main constituents of body fat in humans and other animals, as well as vegetable fat. They are also present in the blood to enable the bidirectional transference of adipose fat and blood glucose from the liver, and are a major component of human skin oils. (Wikipedia) De novo biosynthesis of triglycerides is also known as the phosphatidic acid pathway, and it is mainly associated with the liver and adipose tissue. All membrane-localized enzymes are coloured dark green in the image. First, dihydroxyacetone phosphate (or glycerone phosphate) from glycolysis is used by the cytosolic enzyme glycerol-3-phosphate dehydrogenase [NAD(+)] to synthesize sn-glycerol 3-phosphate. Second, the mitochondrial outer membrane enzyme glycerol-3-phosphate acyltransferase esterifies an acyl-group to the sn-1 position of sn-glycerol 3-phosphate to form 1-acyl-sn-glycerol 3-phosphate (lysophosphatidic acid or LPA). The next three steps are localized to the endoplasmic reticulum membrane. The enzyme 1-acyl-sn-glycerol-3-phosphate acyltransferase converts LPA into phosphatidic acid (1,2-diacyl-sn-glycerol 3-phosphate) by esterifying an acyl-group to the sn-2 position of the glycerol backbone. Next, magnesium-dependent phosphatidate phosphatase catalyzes the conversion of phosphatidic acid into diacylglycerol. Last, the enzyme diacylglycerol O-acyltransferase synthesizes triacylglycerol from diacylglycerol and a fatty acyl-CoA.

Reactions among these elements
1. Dihydroxyacetone phosphate + NADH => Glycerol 3-phosphate + NAD; enzyme: Glycerol-3-phosphate dehydrogenase [NAD(+)], cytoplasmic (Gpd1)
2. Isodocosanoyl-CoA + Glycerol 3-phosphate => Coenzyme A + LysoPA(i-22:0/0:0); enzyme: Glycerol-3-phosphate acyltransferase (Gpam)
3. LysoPA(i-22:0/0:0) + Heneicosanoyl-CoA => Coenzyme A + PA(i-22:0/21:0); enzyme: 1-Acyl-sn-glycerol-3-phosphate acyltransferase
4. PA(i-22:0/21:0) + Water => DG(i-22:0/21:0/0:0) + Phosphate; enzyme: Phosphatidate phosphatase
5. DG(i-22:0/21:0/0:0) + Heptadecanoyl-CoA => TG(i-22:0/21:0/17:0) + Coenzyme A; enzyme: Diacylglycerol O-acyltransferase

Proteins
Glycerol-3-phosphate dehydrogenase [NAD(+)], cytoplasmic (Gpd1, P13707)

Metabolites
Coenzyme A; DG(i-22:0/21:0/0:0); Dihydroxyacetone phosphate; Glycerol 3-phosphate; Heneicosanoyl-CoA; Heptadecanoyl-CoA; Hydrogen Ion; Isodocosanoyl-CoA; LysoPA(i-22:0/0:0); NAD; NADH; PA(i-22:0/21:0); Phosphate; TG(i-22:0/21:0/17:0); Water

Pathway: De Novo Triacylglycerol Biosynthesis TG(i-22:0/21:0/17:0) (PW150607)